Cysteine and methionine metabolism - Delftia sp. UGAL515B_04
KEGG pathway delu00270
Organism: Delftia sp. UGAL515B_04 (Prokaryotes > Bacteria > Betaproteobacteria > Delftia)
The steps and any description are KEGG's general ones. This genome's genes are matched to them by orthology.
Only part of this genome's gene assignments is listed here.
Class: Metabolism > Amino acid metabolism

Cysteine and methionine are sulfur-containing amino acids. Cysteine is synthesized from serine through different pathways in different organism groups. In bacteria and plants, cysteine is converted from serine (via acetylserine) by transfer of hydrogen sulfide. In animals, methionine-derived homocysteine is used as sulfur source and its condensation product with serine (cystathionine) is converted to cysteine. Cysteine is metabolized to pyruvate in multiple routes. Methionine is an essential amino acid, which animals cannot synthesize. In bacteria and plants, methionine is synthesized from aspartate. S-Adenosylmethionine (SAM), synthesized from methionine and ATP, is a methyl group donor in many important transfer reactions including DNA methylation for regulation of gene expression. SAM may also be used to regenerate methionine in the methionine salvage pathway.

## Cysteine biosynthesis, serine => cysteine (module M00021, complete in this genome)
Step 1: L-Serine <=> O-Acetyl-L-serine. L-Serine + Acetyl-CoA <=> O-Acetyl-L-serine + CoA (R00586, EC 2.3.1.30). Catalysed by serine O-acetyltransferase: cysE (OK021_27055).
Step 2: O-Acetyl-L-serine + Hydrogen sulfide => L-Cysteine. O-Acetyl-L-serine + Hydrogen sulfide <=> L-Cysteine + Acetate (R00897, EC 2.5.1.47). Catalysed by cysteine synthase: cysK (OK021_00970).

## Methionine degradation (module M00035, partly present)
Step 1: L-Methionine => S-Adenosyl-L-methionine. Orthophosphate + Diphosphate + S-Adenosyl-L-methionine <=> ATP + L-Methionine + H2O (R00177, EC 2.5.1.6). Catalysed by S-adenosylmethionine synthetase: metK (OK021_11235).
Step 2: S-Adenosyl-L-methionine => S-Adenosyl-L-homocysteine. Reaction R04858.
Step 3: S-Adenosyl-L-homocysteine => L-Homocysteine. S-Adenosyl-L-homocysteine + H2O <=> Adenosine + L-Homocysteine (R00192, EC 3.13.2.1). Catalysed by adenosylhomocysteinase: ahcY (OK021_09385).
Step 4: L-Serine + L-Homocysteine => L-Cystathionine. Reaction R01290.

## Further reactions
- 4-Phospho-L-aspartate => L-Aspartate 4-semialdehyde. L-Aspartate 4-semialdehyde + Orthophosphate + NADP+ <=> 4-Phospho-L-aspartate + NADPH + H+ (R02291, EC 1.2.1.11). Catalysed by aspartate-semialdehyde dehydrogenase: asd (OK021_13210).
- (S)-2-Aminobutanoate => gamma-L-Glutamyl-L-2-aminobutyrate. ATP + L-Glutamate + (S)-2-Aminobutanoate <=> ADP + Orthophosphate + gamma-L-Glutamyl-L-2-aminobutyrate (R10993, EC 6.3.2.2). Catalysed by glutamate---cysteine ligase: gshA (OK021_05290), gshA (OK021_26190).
- O-Phospho-L-serine <=> 3-Phosphonooxypyruvate. O-Phospho-L-serine + 2-Oxoglutarate <=> 3-Phosphonooxypyruvate + L-Glutamate (R04173, EC 2.6.1.52). Catalysed by phosphoserine aminotransferase: serC (OK021_16145).
- O-Phospho-L-serine => L-Cysteine. O-Phospho-L-serine + Hydrogen sulfide <=> L-Cysteine + Orthophosphate (R07274, EC 2.5.1.47). Catalysed by cysteine synthase: cysK.
- O-Acetyl-L-serine => S-Sulfo-L-cysteine. O-Acetyl-L-serine + Thiosulfate <=> S-Sulfo-L-cysteine + Acetate (R03132, EC 2.5.1.144). Catalysed by S-sulfo-L-cysteine synthase (O-acetyl-L-serine-dependent): cysM (OK021_27530).

## Modules complete in this genome
- Cysteine biosynthesis, serine => cysteine (M00021)
